Vitamin B12 metabolism in Caldibacillus thermoamylovorans
Subsystem of Bacillus_thermoamylovorans (opencobra/cobratoolbox), a genome-scale metabolic model of Caldibacillus thermoamylovorans. It holds 15 reactions and 10 genes.

- 1-Aminopropan-2-ol + adenosyl-cobyric acid <=> H2O + Adenosyl cobinamide in the cytosol. adenosylcobinamide amidohydrolase, encoded by g.239847.CDS.2035.
- ATP + Adenosyl cobinamide => H+ + ADP + Adenosyl cobinamide phosphate in the cytosol. Adenosyl cobinamide kinase (EC 2.7.1.156), encoded by g.239847.CDS.2579 or g.239847.CDS.857.
- H+ + Adenosyl cobinamide phosphate + GTP => Diphosphate + Adenosine-GDP-cobinamide in the cytosol. Adenosyl cobinamide phosphate guanyltransferase (EC 2.7.7.62), encoded by g.239847.CDS.2579.
- Adenosine-GDP-cobinamide + N1-(alpha-D-ribosyl)-5,6-dimethylbenzimidazole => H+ + Adenosylcobalamin + GMP in the cytosol. Adenosylcobalamin 5-phosphate synthase (EC 2.7.8.26), encoded by g.239847.CDS.2958.
- GTP + Adenosyl cobinamide => H+ + Adenosyl cobinamide phosphate + GDP in the cytosol. Adenosyl cobinamide kinase (GTP), encoded by g.239847.CDS.2579 or g.239847.CDS.857.
- H+ + ATP + Cobinamide <=> Adenosyl cobinamide + triphosphate(5-) in the cytosol. Cobinamide adenyltransferase (EC 2.5.1.17), encoded by unknown gene.
- ATP + 1-Aminopropan-2-ol + adenosyl-cobyric acid => H+ + ADP + phosphate + Adenosyl cobinamide in the cytosol. adenosylcobinamide-phosphate synthase (EC 6.3.1.10), encoded by g.239847.CDS.2201.
- H2O + 2 ATP + 2 L-glutamine + Cobyrinate => H+ + 2 L-glutamate(1-) + 2 ADP + Diphosphate + Cob(II)yrinate a,c diamide in the cytosol. Cob(II)yrinate a,c-diamide synthase (glutamine-hydrolysing), encoded by g.239847.CDS.1425.
- H2O + 2 ATP + 2 L-glutamine + Hydrogenobyrinate => H+ + 2 L-glutamate(1-) + 2 ADP + Diphosphate + Hydrogenobyrinate a,c diamide in the cytosol. Hydrogenobyrinate  <=> Hydrogenobyrinate a,c diamide, encoded by g.239847.CDS.1425.
- H2O + N1-(5-Phospho-alpha-D-ribosyl)-5,6-dimethylbenzimidazole => phosphate + N1-(alpha-D-ribosyl)-5,6-dimethylbenzimidazole in the cytosol. alpha-ribazole 5-phosphate phosphatase (EC 3.1.3.73), encoded by unknown gene.
- Fe2+ + sirohydrochlorin => 3 H+ + Siroheme in the cytosol. sirohydrochlorin ferrochelatase (EC 4.99.1.4), encoded by g.239847.CDS.793.
- H+ + L-Threonine O-3-phosphate => CO2 + D-1-Aminopropan-2-ol O-phosphate in the cytosol. threonine-phosphate decarboxylase, encoded by g.239847.CDS.2584.
- ATP + adenosyl-cobyric acid + D-1-Aminopropan-2-ol O-phosphate => H+ + ADP + phosphate + Adenosyl cobinamide phosphate in the cytosol. adenosylcobinamide-phosphate synthase (EC 6.3.1.10), encoded by g.239847.CDS.2201.
- S-Adenosyl-L-methionine + Uroporphyrinogen III <=> H+ + S-Adenosyl-L-homocysteine + Precorrin 1 in the cytosol. S adenosyl L methionine uroporphyrinogen III C methyltransferase, encoded by g.239847.CDS.2700 or g.239847.CDS.840.
- S-Adenosyl-L-methionine + Precorrin 1 <=> S-Adenosyl-L-homocysteine + dihydrosirohydrochlorin in the cytosol. S adenosyl L methionine precorrin 1 C methyltransferase, encoded by g.239847.CDS.840 or g.239847.CDS.2700.